A KEGG organism pathway
Organism: Streptomyces lunaelactis (Prokaryotes > Bacteria > Actinomycetota > Streptomyces) (part 1 of 3)
Genes are placed on KEGG's reference pathway by orthology. The organism may not use every step.

## Reaction sequence 1
1. L-Glutamate <=> L-Glutamyl-tRNA(Glu). tRNA(Glu) + L-Glutamate + ATP <=> L-Glutamyl-tRNA(Glu) + Diphosphate + AMP (R05578, EC 6.1.1.17). Catalysed by glutamyl-tRNA synthetase: SLUN_28135.
2. L-Glutamyl-tRNA(Glu) <=> (S)-4-Amino-5-oxopentanoate. L-Glutamyl-tRNA(Glu) + NADPH + H+ <=> (S)-4-Amino-5-oxopentanoate + tRNA(Glu) + NADP+ (R04109, EC 1.2.1.70). Catalysed by glutamyl-tRNA reductase: SLUN_22775.
3. (S)-4-Amino-5-oxopentanoate <=> 5-Aminolevulinate. 5-Aminolevulinate <=> (S)-4-Amino-5-oxopentanoate (R02272, EC 5.4.3.8). Catalysed by glutamate-1-semialdehyde 2,1-aminomutase: hemL (SLUN_23120), SLUN_34475.
4. 5-Aminolevulinate <=> Porphobilinogen. 2 5-Aminolevulinate <=> Porphobilinogen + 2 H2O (R00036, EC 4.2.1.24). Catalysed by porphobilinogen synthase: SLUN_22815.
5. Porphobilinogen <=> Hydroxymethylbilane. 4 Porphobilinogen + H2O <=> Hydroxymethylbilane + 4 Ammonia (R00084, EC 2.5.1.61). Catalysed by hydroxymethylbilane synthase: SLUN_22780, hemC (SLUN_23465).
6. Hydroxymethylbilane <=> Uroporphyrinogen III. Hydroxymethylbilane <=> Uroporphyrinogen III + H2O (R03165, EC 4.2.1.75). Catalysed by uroporphyrinogen-III synthase: SLUN_15170; uroporphyrinogen III methyltransferase / synthase: SLUN_22785.
7. Uroporphyrinogen III <=> Coproporphyrinogen III. Uroporphyrinogen III <=> Coproporphyrinogen III + 4 CO2 (R03197, EC 4.1.1.37). Catalysed by uroporphyrinogen decarboxylase: SLUN_30675.
8. Coproporphyrinogen III <=> Protoporphyrinogen IX. Coproporphyrinogen III + 2 S-Adenosyl-L-methionine <=> Protoporphyrinogen IX + 2 CO2 + 2 L-Methionine + 2 5'-Deoxyadenosine (R06895, EC 1.3.98.3). Catalysed by oxygen-independent coproporphyrinogen III oxidase: SLUN_34235.
9. Protoporphyrinogen IX <=> Protoporphyrin. Protoporphyrinogen IX + 3 Oxygen <=> Protoporphyrin + 3 Hydrogen peroxide (R03222, EC 1.3.3.4). Catalysed by protoporphyrinogen/coproporphyrinogen III oxidase: hemG (SLUN_30690). Alternatively: Protoporphyrinogen IX + 3 Quinone <=> Protoporphyrin + 3 Hydroquinone (R09489, EC 1.3.5.3). Catalysed by menaquinone-dependent protoporphyrinogen oxidase: SLUN_02165, SLUN_03270, SLUN_37665.
10. Protoporphyrin <=> Heme. Protoporphyrin + Fe2+ <=> Heme + 2 H+ (R00310, EC 4.98.1.1). Catalysed by protoporphyrin/coproporphyrin ferrochelatase: SLUN_29700.

## Reaction sequence 2
1. Pyruvate <=> (S)-2-Acetolactate. (S)-2-Acetolactate + CO2 <=> 2 Pyruvate (R00226, EC 2.2.1.6). Catalysed by acetolactate synthase I/II/III large subunit: SLUN_14170, SLUN_27905, SLUN_33480; acetolactate synthase I/III small subunit: SLUN_27910.
2. (S)-2-Acetolactate <=> 3-Hydroxy-3-methyl-2-oxobutanoic acid (R05071, EC 1.1.1.86). Catalysed by ketol-acid reductoisomerase: SLUN_27915.
3. 3-Hydroxy-3-methyl-2-oxobutanoic acid <=> (R)-2,3-Dihydroxy-3-methylbutanoate. (R)-2,3-Dihydroxy-3-methylbutanoate + NADP+ <=> 3-Hydroxy-3-methyl-2-oxobutanoic acid + NADPH + H+ (R04440, EC 1.1.1.86). Catalysed by ketol-acid reductoisomerase: SLUN_27915.
Alternative to steps 2-3: (S)-2-Acetolactate => (R)-2,3-Dihydroxy-3-methylbutanoate. (R)-2,3-Dihydroxy-3-methylbutanoate + NADP+ <=> (S)-2-Acetolactate + NADPH + H+ (R04439, EC 1.1.1.86). Catalysed by ketol-acid reductoisomerase: SLUN_27915.
4. (R)-2,3-Dihydroxy-3-methylbutanoate <=> 3-Methyl-2-oxobutanoic acid. (R)-2,3-Dihydroxy-3-methylbutanoate <=> 3-Methyl-2-oxobutanoic acid + H2O (R04441, EC 4.2.1.9). Catalysed by dihydroxy-acid dehydratase: SLUN_22650.
5. 3-Methyl-2-oxobutanoic acid <=> L-Valine. L-Valine + 2-Oxoglutarate <=> 3-Methyl-2-oxobutanoic acid + L-Glutamate (R01214, EC 2.6.1.42). Catalysed by branched-chain amino acid aminotransferase: SLUN_07010, SLUN_27985.
6. New starting compound: 2-Oxobutanoate <=> (S)-2-Aceto-2-hydroxybutanoate. Pyruvate + 2-Oxobutanoate <=> (S)-2-Aceto-2-hydroxybutanoate + CO2 (R08648, EC 2.2.1.6). Catalysed by acetolactate synthase I/II/III large subunit: SLUN_14170, SLUN_27905, SLUN_33480; acetolactate synthase I/III small subunit: SLUN_27910.
7. (S)-2-Aceto-2-hydroxybutanoate <=> (R)-3-Hydroxy-3-methyl-2-oxopentanoate (R05069, EC 1.1.1.86). Catalysed by ketol-acid reductoisomerase: SLUN_27915.
8. (R)-3-Hydroxy-3-methyl-2-oxopentanoate <=> (R)-2,3-Dihydroxy-3-methylpentanoate. (R)-2,3-Dihydroxy-3-methylpentanoate + NADP+ <=> (R)-3-Hydroxy-3-methyl-2-oxopentanoate + NADPH + H+ (R05068, EC 1.1.1.86). Catalysed by ketol-acid reductoisomerase: SLUN_27915.
9. (R)-2,3-Dihydroxy-3-methylpentanoate <=> (S)-3-Methyl-2-oxopentanoic acid. (R)-2,3-Dihydroxy-3-methylpentanoate <=> (S)-3-Methyl-2-oxopentanoic acid + H2O (R05070, EC 4.2.1.9). Catalysed by dihydroxy-acid dehydratase: SLUN_22650.
10. (S)-3-Methyl-2-oxopentanoic acid <=> L-Isoleucine. L-Isoleucine + 2-Oxoglutarate <=> (S)-3-Methyl-2-oxopentanoic acid + L-Glutamate (R02199, EC 2.6.1.42). Catalysed by branched-chain amino acid aminotransferase: SLUN_07010, SLUN_27985.

## Reaction sequence 3
1. 5-Phospho-alpha-D-ribose 1-diphosphate <=> 1-(5-Phospho-D-ribosyl)-ATP. 1-(5-Phospho-D-ribosyl)-ATP + Diphosphate <=> ATP + 5-Phospho-alpha-D-ribose 1-diphosphate (R01071, EC 2.4.2.17). Catalysed by ATP phosphoribosyltransferase: SLUN_06510.
2. 1-(5-Phospho-D-ribosyl)-ATP <=> Phosphoribosyl-AMP. 1-(5-Phospho-D-ribosyl)-ATP + H2O <=> Phosphoribosyl-AMP + Diphosphate (R04035, EC 3.6.1.31). Catalysed by phosphoribosyl-ATP pyrophosphohydrolase: SLUN_06515.
3. Phosphoribosyl-AMP <=> 5-(5-Phospho-D-ribosylaminoformimino)-1-(5-phosphoribosyl)-imidazole-4-carboxamide. Phosphoribosyl-AMP + H2O <=> 5-(5-Phospho-D-ribosylaminoformimino)-1-(5-phosphoribosyl)-imidazole-4-carboxamide (R04037, EC 3.5.4.19). Catalysed by phosphoribosyl-AMP cyclohydrolase: SLUN_10000.
4. 5-(5-Phospho-D-ribosylaminoformimino)-1-(5-phosphoribosyl)-imidazole-4-carboxamide <=> N-(5'-Phospho-D-1'-ribulosylformimino)-5-amino-1-(5''-phospho-D-ribosyl)-4-imidazolecarboxamide (R04640, EC 5.3.1.16). Catalysed by phosphoribosyl isomerase A: SLUN_10025.
5. N-(5'-Phospho-D-1'-ribulosylformimino)-5-amino-1-(5''-phospho-D-ribosyl)-4-imidazolecarboxamide <=> D-erythro-1-(Imidazol-4-yl)glycerol 3-phosphate. N-(5'-Phospho-D-1'-ribulosylformimino)-5-amino-1-(5''-phospho-D-ribosyl)-4-imidazolecarboxamide + L-Glutamine <=> D-erythro-1-(Imidazol-4-yl)glycerol 3-phosphate + 1-(5'-Phosphoribosyl)-5-amino-4-imidazolecarboxamide + L-Glutamate (R04558, EC 4.3.2.10). Catalysed by imidazole glycerol-phosphate synthase subunit HisF: SLUN_10015; imidazole glycerol-phosphate synthase subunit HisH: SLUN_10030.
6. D-erythro-1-(Imidazol-4-yl)glycerol 3-phosphate <=> 3-(Imidazol-4-yl)-2-oxopropyl phosphate. D-erythro-1-(Imidazol-4-yl)glycerol 3-phosphate <=> 3-(Imidazol-4-yl)-2-oxopropyl phosphate + H2O (R03457, EC 4.2.1.19). Catalysed by imidazoleglycerol-phosphate dehydratase: SLUN_10035.
7. 3-(Imidazol-4-yl)-2-oxopropyl phosphate <=> L-Histidinol phosphate. L-Histidinol phosphate + 2-Oxoglutarate <=> 3-(Imidazol-4-yl)-2-oxopropyl phosphate + L-Glutamate (R03243, EC 2.6.1.9). Catalysed by histidinol-phosphate aminotransferase: SLUN_08990, SLUN_10040, hisC (SLUN_19685).
8. L-Histidinol phosphate <=> L-Histidinol. L-Histidinol phosphate + H2O <=> L-Histidinol + Orthophosphate (R03013, EC 3.1.3.15). Catalysed by histidinol-phosphatase: hisN (SLUN_26415).
9. L-Histidinol <=> L-Histidinal. L-Histidinol + NAD+ <=> L-Histidinal + NADH + H+ (R03012, EC 1.1.1.23). Catalysed by histidinol dehydrogenase: hisD (SLUN_10045).
10. L-Histidinal <=> L-Histidine. L-Histidinal + H2O + NAD+ <=> L-Histidine + NADH + H+ (R01163, EC 1.1.1.23). Catalysed by histidinol dehydrogenase: hisD.

## Reaction sequence 4
1. D-Glyceraldehyde 3-phosphate + Pyruvate <=> 1-Deoxy-D-xylulose 5-phosphate. Pyruvate + D-Glyceraldehyde 3-phosphate <=> 1-Deoxy-D-xylulose 5-phosphate + CO2 (R05636, EC 2.2.1.7). Catalysed by 1-deoxy-D-xylulose-5-phosphate synthase: dxs (SLUN_30635), dxs (SLUN_34195).
2. 1-Deoxy-D-xylulose 5-phosphate <=> 2-C-Methyl-D-erythritol 4-phosphate. 2-C-Methyl-D-erythritol 4-phosphate + NADP+ <=> 1-Deoxy-D-xylulose 5-phosphate + NADPH + H+ (R05688, EC 1.1.1.267). Catalysed by 1-deoxy-D-xylulose-5-phosphate reductoisomerase: SLUN_28805.
3. 2-C-Methyl-D-erythritol 4-phosphate <=> 4-(Cytidine 5'-diphospho)-2-C-methyl-D-erythritol. 2-C-Methyl-D-erythritol 4-phosphate + CTP <=> 4-(Cytidine 5'-diphospho)-2-C-methyl-D-erythritol + Diphosphate (R05633, EC 2.7.7.60). Catalysed by 2-C-methyl-D-erythritol 4-phosphate cytidylyltransferase: SLUN_18095.
4. 4-(Cytidine 5'-diphospho)-2-C-methyl-D-erythritol <=> 2-Phospho-4-(cytidine 5'-diphospho)-2-C-methyl-D-erythritol. 4-(Cytidine 5'-diphospho)-2-C-methyl-D-erythritol + ATP <=> 2-Phospho-4-(cytidine 5'-diphospho)-2-C-methyl-D-erythritol + ADP (R05634, EC 2.7.1.148). Catalysed by 4-diphosphocytidyl-2-C-methyl-D-erythritol kinase: SLUN_16220.
5. 2-Phospho-4-(cytidine 5'-diphospho)-2-C-methyl-D-erythritol <=> 2-C-Methyl-D-erythritol 2,4-cyclodiphosphate. 2-Phospho-4-(cytidine 5'-diphospho)-2-C-methyl-D-erythritol <=> 2-C-Methyl-D-erythritol 2,4-cyclodiphosphate + CMP (R05637, EC 4.6.1.12). Catalysed by 2-C-methyl-D-erythritol 2,4-cyclodiphosphate synthase: SLUN_18090.
6. 2-C-Methyl-D-erythritol 2,4-cyclodiphosphate <=> 1-Hydroxy-2-methyl-2-butenyl 4-diphosphate. 2-C-Methyl-D-erythritol 2,4-cyclodiphosphate + 2 Reduced ferredoxin <=> 1-Hydroxy-2-methyl-2-butenyl 4-diphosphate + H2O + 2 Oxidized ferredoxin (R08689, EC 1.17.7.1). Catalysed by (E)-4-hydroxy-3-methylbut-2-enyl-diphosphate synthase: SLUN_28815, SLUN_34190. Alternatively: 1-Hydroxy-2-methyl-2-butenyl 4-diphosphate + H2O + Oxidized flavodoxin <=> 2-C-Methyl-D-erythritol 2,4-cyclodiphosphate + Reduced flavodoxin (R10859, EC 1.17.7.3). Catalysed by (E)-4-hydroxy-3-methylbut-2-enyl-diphosphate synthase: SLUN_28815, SLUN_34190.
7. 1-Hydroxy-2-methyl-2-butenyl 4-diphosphate <=> Isopentenyl diphosphate. 1-Hydroxy-2-methyl-2-butenyl 4-diphosphate + 2 Reduced ferredoxin + 2 H+ <=> Isopentenyl diphosphate + 2 Oxidized ferredoxin + H2O (R05884, EC 1.17.7.4). Catalysed by 4-hydroxy-3-methylbut-2-en-1-yl diphosphate reductase: SLUN_25735.
8. Isopentenyl diphosphate <=> Dimethylallyl diphosphate (R01123, EC 5.3.3.2). Catalysed by isopentenyl-diphosphate Delta-isomerase: SLUN_34100.

## Reaction sequence 5 (genes listed for only part of it)
1. Malonyl-CoA <=> 3,5,7,9,11,13,15-Heptaoxo-hexadecanoyl-[acp]. 8 Malonyl-CoA + Acyl-carrier protein <=> 3,5,7,9,11,13,15-Heptaoxo-hexadecanoyl-[acp] + 8 CO2 + 8 CoA (R09258, EC 2.3.1.-). Catalysed by minimal PKS ketosynthase (KS/KS alpha): SLUN_33540; minimal PKS chain-length factor (CLF/KS beta): SLUN_33545; minimal PKS acyl carrier protein: SLUN_33505.
2. 3,5,7,9,11,13,15-Heptaoxo-hexadecanoyl-[acp] <=> 7,9,12-Octaketide intermediate 1 (R09259). Catalysed by minimal PKS ketosynthase (KS/KS alpha): SLUN_33540; minimal PKS chain-length factor (CLF/KS beta): SLUN_33545; minimal PKS acyl carrier protein: SLUN_33505.
3. 7,9,12-Octaketide intermediate 1 <=> 7,9,12-Octaketide intermediate 2. 7,9,12-Octaketide intermediate 1 + NADPH + H+ <=> 7,9,12-Octaketide intermediate 2 + NADP+ (R09262, EC 1.1.1.-). Catalysed by ketoreductase: SLUN_38485.
4. 7,9,12-Octaketide intermediate 2 <=> 7,9,12-Octaketide intermediate 3. 7,9,12-Octaketide intermediate 2 <=> 7,9,12-Octaketide intermediate 3 + 2 H2O (R09265, EC 4.2.1.-). Catalysed by aromatase: SLUN_38595.
5. 7,9,12-Octaketide intermediate 3 <=> Octaketide bicyclic intermediate. 7,9,12-Octaketide intermediate 3 <=> Octaketide bicyclic intermediate + H2O (R09305, EC 4.-.-.-). Catalysed by cyclase: SLUN_07930.
6. From the substrate of step 1: Malonamoyl-[acyl-carrier protein] + Malonyl-CoA <=> 18-Carbamoyl-3,5,7,9,11,13,15,17-octaoxooctadecanoyl-[acp]. Malonamoyl-[acyl-carrier protein] + 8 Malonyl-CoA <=> 18-Carbamoyl-3,5,7,9,11,13,15,17-octaoxooctadecanoyl-[acp] + 8 CO2 + 8 CoA (R11516, EC 2.3.1.260). Catalysed by minimal PKS ketosynthase (KS/KS alpha): SLUN_33540; minimal PKS chain-length factor (CLF/KS beta): SLUN_33545; minimal PKS acyl carrier protein: SLUN_33505.
7. 18-Carbamoyl-3,5,7,9,11,13,15,17-octaoxooctadecanoyl-[acp] <=> C-9 Reduced nonaketamide. 18-Carbamoyl-3,5,7,9,11,13,15,17-octaoxooctadecanoyl-[acp] + NADPH + H+ <=> C-9 Reduced nonaketamide + NADP+ (R06642, EC 1.1.1.-). Catalysed by ketoreductase: SLUN_38485.
8. C-9 Reduced nonaketamide <=> Nonaketamide monocyclic intermediate. Reaction R09187. No gene is listed for this step.
9. Nonaketamide monocyclic intermediate <=> Nonaketamide tricyclic intermediate. Reaction R09188. No gene is listed for this step.
10. From the substrate of step 6: Malonyl-CoA <=> 3,5,7,9,11,13,15,17,19-Nonaoxo-eicosanoyl-[acp]. 10 Malonyl-CoA + Acyl-carrier protein <=> 3,5,7,9,11,13,15,17,19-Nonaoxo-eicosanoyl-[acp] + 10 CO2 + 10 CoA (R06643, EC 2.3.1.235, 2.3.1.-). Catalysed by minimal PKS ketosynthase (KS/KS alpha): SLUN_33540; minimal PKS chain-length factor (CLF/KS beta): SLUN_33545; minimal PKS acyl carrier protein: SLUN_33505.
11. 3,5,7,9,11,13,15,17,19-Nonaoxo-eicosanoyl-[acp] => 7,9,12-Decaketide intermediate 1. Reaction R09260. No gene is listed for this step.
12. 7,9,12-Decaketide intermediate 1 <=> 7,9,12-Decaketide intermediate 2. 7,9,12-Decaketide intermediate 1 + NADPH + H+ <=> 7,9,12-Decaketide intermediate 2 + NADP+ (R09263, EC 1.1.1.-). Catalysed by ketoreductase: SLUN_38485.
13. 7,9,12-Decaketide intermediate 2 <=> 7,9,12-Decaketide intermediate 3. Reaction R09266. No gene is listed for this step.
14. 7,9,12-Decaketide intermediate 3 <=> Deoxynogalonate. Reaction R09325. No gene is listed for this step.
15. From the product of step 10: 3,5,7,9,11,13,15,17,19-Nonaoxo-eicosanoyl-[acp] <=> 7,12-Decaketide intermediate 1. Reaction R09268. No gene is listed for this step.
16. 7,12-Decaketide intermediate 1 <=> Decaketide tricyclic intermediate. Reaction R09350. No gene is listed for this step.
17. From the product of step 10: 3,5,7,9,11,13,15,17,19-Nonaoxo-eicosanoyl-[acp] <=> 9,14-Decaketide intermediate 1. Reaction R09269. No gene is listed for this step.

## Reaction sequence 6
1. L-Glutamyl-tRNA(Glu) <=> (S)-4-Amino-5-oxopentanoate. Reaction R04109 (SLUN_22775), as in step 2 of reaction sequence 1.
2. (S)-4-Amino-5-oxopentanoate <=> 5-Aminolevulinate. Reaction R02272 (hemL, SLUN_34475), as in step 3 of reaction sequence 1.
3. 5-Aminolevulinate <=> Porphobilinogen. Reaction R00036 (SLUN_22815), as in step 4 of reaction sequence 1.
4. Porphobilinogen <=> Hydroxymethylbilane. Reaction R00084 (SLUN_22780, hemC), as in step 5 of reaction sequence 1.
5. Hydroxymethylbilane <=> Uroporphyrinogen III. Reaction R03165 (SLUN_15170, SLUN_22785), as in step 6 of reaction sequence 1.
6. Uroporphyrinogen III <=> Precorrin 2. 2 S-Adenosyl-L-methionine + Uroporphyrinogen III <=> 2 S-Adenosyl-L-homocysteine + Precorrin 2 (R03194, EC 2.1.1.107). Catalysed by uroporphyrin-III C-methyltransferase / precorrin-2 dehydrogenase / sirohydrochlorin ferrochelatase: cobA (SLUN_07075); uroporphyrinogen III methyltransferase / synthase: SLUN_22785.
7. Precorrin 2 <=> Sirohydrochlorin. Precorrin 2 + NAD+ <=> Sirohydrochlorin + NADH + H+ (R03947, EC 1.3.1.76). Catalysed by uroporphyrin-III C-methyltransferase / precorrin-2 dehydrogenase / sirohydrochlorin ferrochelatase: cobA.
8. Sirohydrochlorin <=> Siroheme. Siroheme + 2 H+ <=> Fe2+ + Sirohydrochlorin (R02864, EC 4.99.1.4). Catalysed by uroporphyrin-III C-methyltransferase / precorrin-2 dehydrogenase / sirohydrochlorin ferrochelatase: cobA.

## Reaction sequence 7
1. Acetyl-CoA + Oxaloacetate <=> Citrate. Citrate + CoA <=> Acetyl-CoA + H2O + Oxaloacetate (R00351, EC 2.3.3.1). Catalysed by citrate synthase: SLUN_14030, SLUN_17430.
2. Citrate <=> cis-Aconitate. Citrate <=> cis-Aconitate + H2O (R01325, EC 4.2.1.3). Catalysed by aconitate hydratase A / 2-methylisocitrate dehydratase: acnA (SLUN_30585).
3. cis-Aconitate <=> Isocitrate. Isocitrate <=> cis-Aconitate + H2O (R01900, EC 4.2.1.3). Catalysed by aconitate hydratase A / 2-methylisocitrate dehydratase: acnA.
4. Isocitrate <=> Glyoxylate. Isocitrate <=> Succinate + Glyoxylate (R00479, EC 4.1.3.1). Catalysed by isocitrate/methylisocitrate lyase: SLUN_37210.
5. Acetyl-CoA + Glyoxylate <=> (S)-Malate. (S)-Malate + CoA <=> Acetyl-CoA + H2O + Glyoxylate (R00472, EC 2.3.3.9). Catalysed by malate synthase: SLUN_31990, SLUN_37215.
6. (S)-Malate <=> Oxaloacetate. (S)-Malate + NAD+ <=> Oxaloacetate + NADH + H+ (R00342, EC 1.1.1.37). Catalysed by malate dehydrogenase: SLUN_24500.

## Reaction sequence 8
1. L-Aspartate <=> 4-Phospho-L-aspartate. ATP + L-Aspartate <=> ADP + 4-Phospho-L-aspartate (R00480, EC 2.7.2.4). Catalysed by aspartate kinase: SLUN_21665.
2. 4-Phospho-L-aspartate <=> L-Aspartate 4-semialdehyde. L-Aspartate 4-semialdehyde + Orthophosphate + NADP+ <=> 4-Phospho-L-aspartate + NADPH + H+ (R02291, EC 1.2.1.11). Catalysed by aspartate-semialdehyde dehydrogenase: SLUN_13450, SLUN_21670.
3. L-Aspartate 4-semialdehyde <=> L-Homoserine. L-Homoserine + NAD+ <=> L-Aspartate 4-semialdehyde + NADH + H+ (R01773, EC 1.1.1.3). Catalysed by homoserine dehydrogenase: SLUN_27035. Alternatively: L-Homoserine + NADP+ <=> L-Aspartate 4-semialdehyde + NADPH + H+ (R01775, EC 1.1.1.3). Catalysed by homoserine dehydrogenase: SLUN_27035.
4. L-Homoserine <=> O-Phospho-L-homoserine. ATP + L-Homoserine <=> ADP + O-Phospho-L-homoserine (R01771, EC 2.7.1.39). Catalysed by homoserine kinase: SLUN_27045.
5. O-Phospho-L-homoserine <=> L-Threonine. O-Phospho-L-homoserine + H2O <=> L-Threonine + Orthophosphate (R01466, EC 4.2.3.1). Catalysed by threonine synthase: SLUN_17920, SLUN_25830, SLUN_27040.

## Reaction sequence 9
1. Ammonia <=> L-Glutamine. ATP + L-Glutamate + Ammonia <=> ADP + Orthophosphate + L-Glutamine (R00253, EC 6.3.1.2). Catalysed by glutamine synthetase: SLUN_04720, SLUN_07415, glnA (SLUN_10775), SLUN_10870, glnA (SLUN_11070), SLUN_38515.
2. L-Glutamine <=> Carbamoyl phosphate. 2 ATP + L-Glutamine + HCO3- + H2O <=> 2 ADP + Orthophosphate + L-Glutamate + Carbamoyl phosphate (R00575, EC 6.3.5.5). Catalysed by carbamoyl-phosphate synthase large subunit: carB (SLUN_06685); carbamoyl-phosphate synthase small subunit: SLUN_06690.
3. Carbamoyl phosphate <=> L-Citrulline. Carbamoyl phosphate + L-Ornithine <=> Orthophosphate + L-Citrulline (R01398, EC 2.1.3.3). Catalysed by ornithine carbamoyltransferase: SLUN_13780, argF (SLUN_30195), argF (SLUN_35495).
4. L-Citrulline <=> N-(L-Arginino)succinate. ATP + L-Citrulline + L-Aspartate <=> AMP + Diphosphate + N-(L-Arginino)succinate (R01954, EC 6.3.4.5). Catalysed by argininosuccinate synthase: SLUN_07160.
5. N-(L-Arginino)succinate <=> L-Arginine. N-(L-Arginino)succinate <=> Fumarate + L-Arginine (R01086, EC 4.3.2.1). Catalysed by argininosuccinate lyase: argH (SLUN_07155), SLUN_22170.
6. L-Arginine <=> CO2 + Ammonia. L-Arginine + 2 H2O <=> L-Ornithine + CO2 + 2 Ammonia (R13308, EC 3.5.3.27). Catalysed by arginine dihydrolase: SLUN_11275.

## Reaction sequence 10
1. L-Valine <=> 3-Methyl-2-oxobutanoic acid. Reaction R01214 (SLUN_07010, SLUN_27985), as in step 5 of reaction sequence 2.
2. 3-Methyl-2-oxobutanoic acid <=> 2-Dehydropantoate. 5,10-Methylenetetrahydrofolate + 3-Methyl-2-oxobutanoic acid + H2O <=> Tetrahydrofolate + 2-Dehydropantoate (R01226, EC 2.1.2.11). Catalysed by 3-methyl-2-oxobutanoate hydroxymethyltransferase: panB (SLUN_11140).
3. 2-Dehydropantoate <=> (R)-Pantoate. (R)-Pantoate + NADP+ <=> 2-Dehydropantoate + NADPH + H+ (R02472, EC 1.1.1.169). Catalysed by 2-dehydropantoate 2-reductase: SLUN_32870.
4. New starting compound: L-Aspartate <=> beta-Alanine. L-Aspartate <=> beta-Alanine + CO2 (R00489, EC 4.1.1.11, 4.1.1.15). Catalysed by aspartate 1-decarboxylase: SLUN_34650; glutamate decarboxylase: SLUN_22350.
5. (R)-Pantoate + beta-Alanine <=> Pantothenate. ATP + (R)-Pantoate + beta-Alanine <=> AMP + Diphosphate + Pantothenate (R02473, EC 6.3.2.1). Catalysed by pantoate--beta-alanine ligase: SLUN_22505.

## Reaction sequence 11 (genes listed for only part of it)
1. L-Lysine <=> Cadaverine. L-Lysine <=> Cadaverine + CO2 (R00462, EC 4.1.1.18). Catalysed by lysine decarboxylase: SLUN_14250.
2. Cadaverine => N-Hydroxycadaverine. Cadaverine + FADH2 + Oxygen <=> N-Hydroxycadaverine + FAD + H2O (R13598, EC 1.14.13.-). Catalysed by putrescine/cadaverine/1,3-diaminopropane N-hydroxylase: SLUN_09760, SLUN_14255.
3. N-Hydroxycadaverine => N1-Hydroxy-N1-succinylcadaverine. N-Hydroxycadaverine + Succinyl-CoA <=> N1-Hydroxy-N1-succinylcadaverine + CoA (R13599, EC 2.3.1.-). Catalysed by hydroxycadaverine acyltransferase: SLUN_14260.
4. N1-Hydroxy-N1-succinylcadaverine => Desferrioxamine G1. 3 N1-Hydroxy-N1-succinylcadaverine + ATP <=> Desferrioxamine G1 + Diphosphate + AMP + H2O (R13601, EC 6.3.2.-). Catalysed by desferrioxamine E synthetase: SLUN_14265.
5. Desferrioxamine G1 => Desferrioxamine E. Desferrioxamine G1 + ATP <=> Desferrioxamine E + Diphosphate + AMP (R13602, EC 2.3.1.-). Catalysed by desferrioxamine E synthetase: SLUN_14265.
6. From the product of step 2: N-Hydroxycadaverine => N-Hydroxy-N-acetylcadaverine. N-Hydroxycadaverine + Acetyl-CoA <=> N-Hydroxy-N-acetylcadaverine + CoA (R13600). Catalysed by hydroxycadaverine acyltransferase: SLUN_14260.
7. N-Hydroxy-N-acetylcadaverine + N1-Hydroxy-N1-succinylcadaverine => Deferoxamine. Reaction R13603. No gene is listed for this step.

## Reaction sequence 12
1. 3-Methyl-2-oxobutanoic acid + Acetyl-CoA <=> alpha-Isopropylmalate. alpha-Isopropylmalate + CoA <=> Acetyl-CoA + 3-Methyl-2-oxobutanoic acid + H2O (R01213, EC 2.3.3.13). Catalysed by 2-isopropylmalate synthase: leuA (SLUN_12760), SLUN_28015, SLUN_38590.
2. alpha-Isopropylmalate <=> (2R,3S)-3-Isopropylmalate. alpha-Isopropylmalate <=> 2-Isopropylmaleate + H2O (R03968, EC 4.2.1.33). Catalysed by 3-isopropylmalate/(R)-2-methylmalate dehydratase large subunit: leuC (SLUN_28180); 3-isopropylmalate/(R)-2-methylmalate dehydratase small subunit: leuD (SLUN_28185). Then: (2R,3S)-3-Isopropylmalate <=> 2-Isopropylmaleate + H2O (R04001, EC 4.2.1.33). Catalysed by 3-isopropylmalate/(R)-2-methylmalate dehydratase large subunit: leuC; 3-isopropylmalate/(R)-2-methylmalate dehydratase small subunit: leuD.
3. (2R,3S)-3-Isopropylmalate => 4-Methyl-2-oxopentanoate. (2R,3S)-3-Isopropylmalate + NAD+ <=> (2S)-2-Isopropyl-3-oxosuccinate + NADH + H+ (R04426, EC 1.1.1.85). Catalysed by 3-isopropylmalate dehydrogenase: SLUN_27980. Then: 4-Methyl-2-oxopentanoate + CO2 <=> (2S)-2-Isopropyl-3-oxosuccinate (R01652). Non-enzymatic.

## Reaction sequence 13
1. D-Glucose 1-phosphate <=> dTDP-glucose. dTTP + D-Glucose 1-phosphate <=> Diphosphate + dTDP-glucose (R02328, EC 2.7.7.24). Catalysed by glucose-1-phosphate thymidylyltransferase: rfbA (SLUN_13770), rfbA (SLUN_25335).
2. dTDP-glucose <=> dTDP-4-oxo-6-deoxy-D-glucose. dTDP-glucose <=> dTDP-4-oxo-6-deoxy-D-glucose + H2O (R06513, EC 4.2.1.46). Catalysed by dTDP-glucose 4,6-dehydratase: rfbB (SLUN_13745), rfbB (SLUN_25320).
3. dTDP-4-oxo-6-deoxy-D-glucose <=> dTDP-4-dehydro-beta-L-rhamnose (R06514, EC 5.1.3.13). Catalysed by dTDP-4-dehydrorhamnose 3,5-epimerase: rfbC (SLUN_13735), SLUN_25330, SLUN_34480.
4. dTDP-4-dehydro-beta-L-rhamnose <=> dTDP-L-rhamnose. dTDP-L-rhamnose + NADP+ <=> dTDP-4-dehydro-beta-L-rhamnose + NADPH + H+ (R02777, EC 1.1.1.133). Catalysed by dTDP-4-dehydrorhamnose reductase: rfbD (SLUN_13740), rfbD (SLUN_25315).

## Reaction sequence 14
1. Dimethylallyl diphosphate + Isopentenyl diphosphate <=> Geranyl diphosphate. Dimethylallyl diphosphate + Isopentenyl diphosphate <=> Diphosphate + Geranyl diphosphate (R01658, EC 2.5.1.1). Catalysed by geranylgeranyl diphosphate synthase, type I: SLUN_26610, SLUN_34170.
2. Geranyl diphosphate + Isopentenyl diphosphate <=> trans,trans-Farnesyl diphosphate. Geranyl diphosphate + Isopentenyl diphosphate <=> Diphosphate + trans,trans-Farnesyl diphosphate (R02003, EC 2.5.1.10). Catalysed by geranylgeranyl diphosphate synthase, type I: SLUN_26610, SLUN_34170.
3. trans,trans-Farnesyl diphosphate + Isopentenyl diphosphate <=> Geranylgeranyl diphosphate. trans,trans-Farnesyl diphosphate + Isopentenyl diphosphate <=> Diphosphate + Geranylgeranyl diphosphate (R02061, EC 2.5.1.29). Catalysed by geranylgeranyl diphosphate synthase, type I: SLUN_26610, SLUN_34170.

## Reaction sequence 15
1. L-Aspartate 4-semialdehyde => 2-Amino-4,5-dihydroxy-6-oxo-7-(phosphooxy)heptanoate. 2-Amino-4,5-dihydroxy-6-oxo-7-(phosphooxy)heptanoate <=> Glycerone phosphate + L-Aspartate 4-semialdehyde (R10673, EC 4.1.2.56). Catalysed by 2-amino-4,5-dihydroxy-6-oxo-7-(phosphooxy)heptanoate synthase: SLUN_21415.
2. 2-Amino-4,5-dihydroxy-6-oxo-7-(phosphooxy)heptanoate <=> 3-Amino-4-hydroxybenzoate. 2-Amino-4,5-dihydroxy-6-oxo-7-(phosphooxy)heptanoate <=> 3-Amino-4-hydroxybenzoate + Orthophosphate + 2 H2O (R10469, EC 4.1.99.20). Catalysed by 3-amino-4-hydroxybenzoic acid synthase: SLUN_21420.
3. 3-Amino-4-hydroxybenzoate <=> Grixazone B. 2 3-Amino-4-hydroxybenzoate + Acetylcysteine + 2 Oxygen <=> Grixazone B + 4 H2O + CO2 (R10720, EC 1.10.3.15). Catalysed by grixazone synthase / o-aminophenol oxidase: SLUN_21385.

## Reaction sequence 16 (genes listed for only part of it)
1. GTP <=> 2,5-Diamino-6-(5-phospho-D-ribosylamino)pyrimidin-4(3H)-one. GTP + 4 H2O <=> Formate + 2,5-Diamino-6-(5-phospho-D-ribosylamino)pyrimidin-4(3H)-one + 2 Orthophosphate (R00425, EC 3.5.4.25). Catalysed by GTP cyclohydrolase II: ribA (SLUN_33150); 3,4-dihydroxy 2-butanone 4-phosphate synthase / GTP cyclohydrolase II: SLUN_06525.
2. 2,5-Diamino-6-(5-phospho-D-ribosylamino)pyrimidin-4(3H)-one <=> 5-Amino-6-(5'-phosphoribosylamino)uracil. 2,5-Diamino-6-(5-phospho-D-ribosylamino)pyrimidin-4(3H)-one + H2O <=> 5-Amino-6-(5'-phosphoribosylamino)uracil + Ammonia (R03459, EC 3.5.4.26). Catalysed by diaminohydroxyphosphoribosylaminopyrimidine deaminase / 5-amino-6-(5-phosphoribosylamino)uracil reductase: ribD (SLUN_06540), ribD (SLUN_08160).
3. 5-Amino-6-(5'-phosphoribosylamino)uracil <=> 5-Amino-6-(5'-phospho-D-ribitylamino)uracil. 5-Amino-6-(5'-phospho-D-ribitylamino)uracil + NADP+ <=> 5-Amino-6-(5'-phosphoribosylamino)uracil + NADPH + H+ (R03458, EC 1.1.1.193). Catalysed by diaminohydroxyphosphoribosylaminopyrimidine deaminase / 5-amino-6-(5-phosphoribosylamino)uracil reductase: ribD.
4. 5-Amino-6-(5'-phospho-D-ribitylamino)uracil <=> 5-Amino-6-(1-D-ribitylamino)uracil. Reaction R07280. No gene is listed for this step.
5. New starting compound: D-Ribulose 5-phosphate <=> L-3,4-Dihydroxybutan-2-one 4-phosphate. D-Ribulose 5-phosphate <=> L-3,4-Dihydroxybutan-2-one 4-phosphate + Formate (R07281, EC 4.1.99.12). Catalysed by 3,4-dihydroxy 2-butanone 4-phosphate synthase / GTP cyclohydrolase II: SLUN_06525.
6. 5-Amino-6-(1-D-ribitylamino)uracil + L-3,4-Dihydroxybutan-2-one 4-phosphate <=> 6,7-Dimethyl-8-(D-ribityl)lumazine. 5-Amino-6-(1-D-ribitylamino)uracil + L-3,4-Dihydroxybutan-2-one 4-phosphate <=> 6,7-Dimethyl-8-(D-ribityl)lumazine + 2 H2O + Orthophosphate (R04457, EC 2.5.1.78). Catalysed by 6,7-dimethyl-8-ribityllumazine synthase: SLUN_06520.
7. 6,7-Dimethyl-8-(D-ribityl)lumazine <=> Riboflavin. 2 6,7-Dimethyl-8-(D-ribityl)lumazine <=> Riboflavin + 5-Amino-6-(1-D-ribitylamino)uracil (R00066, EC 2.5.1.9). Catalysed by riboflavin synthase: SLUN_06535.
8. Riboflavin <=> FMN. ATP + Riboflavin <=> ADP + FMN (R00549, EC 2.7.1.26). Catalysed by riboflavin kinase / FMN adenylyltransferase: SLUN_28890.
9. FMN <=> FAD. ATP + FMN <=> Diphosphate + FAD (R00161, EC 2.7.7.2). Catalysed by riboflavin kinase / FMN adenylyltransferase: SLUN_28890.

## Reaction sequence 17 (genes listed for only part of it)
1. L-Aspartate <=> 4-Phospho-L-aspartate. Reaction R00480 (SLUN_21665), as in step 1 of reaction sequence 8.
2. 4-Phospho-L-aspartate <=> L-Aspartate 4-semialdehyde. Reaction R02291 (SLUN_13450, SLUN_21670), as in step 2 of reaction sequence 8.
3. L-Aspartate 4-semialdehyde <=> (2S,4S)-4-Hydroxy-2,3,4,5-tetrahydrodipicolinate. L-Aspartate 4-semialdehyde + Pyruvate <=> (2S,4S)-4-Hydroxy-2,3,4,5-tetrahydrodipicolinate + H2O (R10147, EC 4.3.3.7). Catalysed by 4-hydroxy-tetrahydrodipicolinate synthase: dapA (SLUN_09160), dapA (SLUN_29060).
4. (2S,4S)-4-Hydroxy-2,3,4,5-tetrahydrodipicolinate <=> 2,3,4,5-Tetrahydrodipicolinate. 2,3,4,5-Tetrahydrodipicolinate + NAD+ + H2O <=> (2S,4S)-4-Hydroxy-2,3,4,5-tetrahydrodipicolinate + NADH + H+ (R04198, EC 1.17.1.8). Catalysed by 4-hydroxy-tetrahydrodipicolinate reductase: SLUN_29035. Alternatively: 2,3,4,5-Tetrahydrodipicolinate + NADP+ + H2O <=> (2S,4S)-4-Hydroxy-2,3,4,5-tetrahydrodipicolinate + NADPH + H+ (R04199, EC 1.17.1.8). Catalysed by 4-hydroxy-tetrahydrodipicolinate reductase: SLUN_29035.
5. 2,3,4,5-Tetrahydrodipicolinate <=> LL-2,6-Diaminoheptanedioate. Reaction R07613. No gene is listed for this step.
6. LL-2,6-Diaminoheptanedioate <=> meso-2,6-Diaminoheptanedioate (R02735, EC 5.1.1.7). Catalysed by diaminopimelate epimerase: SLUN_29310.
7. meso-2,6-Diaminoheptanedioate <=> L-Lysine. meso-2,6-Diaminoheptanedioate <=> L-Lysine + CO2 (R00451, EC 4.1.1.20). Catalysed by diaminopimelate decarboxylase: SLUN_15845, SLUN_22955, lysA (SLUN_27030), lysA (SLUN_31695), SLUN_36565.

## Reaction sequence 18 (genes listed for only part of it)
1. Phosphoenolpyruvate + D-Erythrose 4-phosphate <=> 2-Dehydro-3-deoxy-D-arabino-heptonate 7-phosphate. Phosphoenolpyruvate + D-Erythrose 4-phosphate + H2O <=> 2-Dehydro-3-deoxy-D-arabino-heptonate 7-phosphate + Orthophosphate (R01826, EC 2.5.1.54). Catalysed by 3-deoxy-7-phosphoheptulonate synthase: SLUN_10385; 3-deoxy-7-phosphoheptulonate synthase: aroF (SLUN_21400).
2. 2-Dehydro-3-deoxy-D-arabino-heptonate 7-phosphate <=> 3-Dehydroquinate. 2-Dehydro-3-deoxy-D-arabino-heptonate 7-phosphate <=> 3-Dehydroquinate + Orthophosphate (R03083, EC 4.2.3.4). Catalysed by 3-dehydroquinate synthase: SLUN_06745.
3. 3-Dehydroquinate <=> 3-Dehydroshikimate. 3-Dehydroquinate <=> 3-Dehydroshikimate + H2O (R03084, EC 4.2.1.10). Catalysed by 3-dehydroquinate dehydratase II: aroQ (SLUN_06740).
4. 3-Dehydroshikimate <=> Shikimate. Reaction R02413. No gene is listed for this step.
5. Shikimate <=> Shikimate 3-phosphate. ATP + Shikimate <=> ADP + Shikimate 3-phosphate (R02412, EC 2.7.1.71). Catalysed by shikimate kinase: SLUN_06750.
6. Shikimate 3-phosphate <=> 5-O-(1-Carboxyvinyl)-3-phosphoshikimate. Phosphoenolpyruvate + Shikimate 3-phosphate <=> Orthophosphate + 5-O-(1-Carboxyvinyl)-3-phosphoshikimate (R03460, EC 2.5.1.19). Catalysed by 3-phosphoshikimate 1-carboxyvinyltransferase: aroA (SLUN_26435).
7. 5-O-(1-Carboxyvinyl)-3-phosphoshikimate <=> Chorismate. 5-O-(1-Carboxyvinyl)-3-phosphoshikimate <=> Chorismate + Orthophosphate (R01714, EC 4.2.3.5). Catalysed by chorismate synthase: aroC (SLUN_06755).

## Reaction sequence 19
1. Chorismate <=> Anthranilate. Chorismate + Ammonia <=> Anthranilate + Pyruvate + H2O (R00985, EC 4.1.3.27). Catalysed by anthranilate synthase component I: SLUN_09995. Alternatively: Chorismate + L-Glutamine <=> Anthranilate + Pyruvate + L-Glutamate (R00986, EC 4.1.3.27). Catalysed by anthranilate synthase component I: SLUN_09995.
2. Anthranilate <=> N-(5-Phospho-D-ribosyl)anthranilate. N-(5-Phospho-D-ribosyl)anthranilate + Diphosphate <=> Anthranilate + 5-Phospho-alpha-D-ribose 1-diphosphate (R01073, EC 2.4.2.18). Catalysed by anthranilate phosphoribosyltransferase: trpD (SLUN_10515).
3. N-(5-Phospho-D-ribosyl)anthranilate <=> 1-(2-Carboxyphenylamino)-1-deoxy-D-ribulose 5-phosphate (R03509, EC 5.3.1.24). Catalysed by phosphoribosyl isomerase A: SLUN_10025.
4. 1-(2-Carboxyphenylamino)-1-deoxy-D-ribulose 5-phosphate <=> Indoleglycerol phosphate. 1-(2-Carboxyphenylamino)-1-deoxy-D-ribulose 5-phosphate <=> Indoleglycerol phosphate + CO2 + H2O (R03508, EC 4.1.1.48). Catalysed by indole-3-glycerol phosphate synthase: SLUN_09975.

The pathway described above: Biosynthesis of secondary metabolites - Streptomyces lunaelactis
KEGG pathway slk01110
Class: Pathway map
